A KEGG organism pathway
Organism: Betaproteobacteria bacterium UKL13-2 (Prokaryotes > Bacteria > Betaproteobacteria > unclassified Betaproteobacteria)
Genes are placed on KEGG's reference pathway by orthology. The organism may not use every step.

Reaction sequence 1 (genes listed for only part of it)
1) Geranylgeranyl diphosphate => Prephytoene diphosphate. 2 Geranylgeranyl diphosphate <=> Diphosphate + Prephytoene diphosphate (R02065, EC 2.5.1.32). Catalysed by 15-cis-phytoene synthase: AEM42_08775, AEM42_10865.
2) Prephytoene diphosphate => 15-cis-Phytoene. Prephytoene diphosphate <=> Diphosphate + 15-cis-Phytoene (R04218, EC 2.5.1.32). Catalysed by 15-cis-phytoene synthase: AEM42_08775, AEM42_10865.
3) 15-cis-Phytoene => 15,9'-dicis-Phytofluene. Reaction R09653. No gene is listed for this step.
4) 15,9'-dicis-Phytofluene => 9,15,9'-tricis-zeta-Carotene. Reaction R09654. No gene is listed for this step.
5) 9,15,9'-tricis-zeta-Carotene => 9,9'-dicis-zeta-Carotene. Reaction R09655. No gene is listed for this step.
6) 9,9'-dicis-zeta-Carotene => 7,9,9'-tricis-Neurosporene. Reaction R09656. No gene is listed for this step.
7) 7,9,9'-tricis-Neurosporene => 7,9,7',9'-tetracis-Lycopene. Reaction R09658. No gene is listed for this step.
8) 7,9,7',9'-tetracis-Lycopene => Lycopene. Reaction R07512. No gene is listed for this step.
9) From the product of step 2: 15-cis-Phytoene => all-trans-Phytofluene. 15-cis-Phytoene + Acceptor <=> all-trans-Phytofluene + Reduced acceptor (R09692, EC 1.3.99.28, 1.3.99.29, 1.3.99.31). Catalysed by phytoene desaturase: AEM42_10870.
10) all-trans-Phytofluene => all-trans-zeta-Carotene. all-trans-Phytofluene + Acceptor <=> all-trans-zeta-Carotene + Reduced acceptor (R04787, EC 1.3.99.28, 1.3.99.29, 1.3.99.31). Catalysed by phytoene desaturase: AEM42_10870.
11) all-trans-zeta-Carotene => all-trans-Neurosporene. all-trans-zeta-Carotene + Reduced acceptor + Oxygen <=> all-trans-Neurosporene + 2 H2O + Acceptor (R04798, EC 1.3.99.26, 1.3.99.28, 1.3.99.31). Catalysed by phytoene desaturase: AEM42_10870.
12) all-trans-Neurosporene => Lycopene. all-trans-Neurosporene + Reduced acceptor + Oxygen <=> Lycopene + Acceptor + 2 H2O (R04800, EC 1.3.99.26, 1.3.99.31). Catalysed by phytoene desaturase: AEM42_10870.

Reaction sequence 2
1) Lycopene => 1-Hydroxy-1,2-dihydrolycopene. Lycopene + H2O <=> 1-Hydroxy-1,2-dihydrolycopene (R07519, EC 4.2.1.131). Catalysed by carotenoid 1,2-hydratase: AEM42_07450.
2) 1-Hydroxy-1,2-dihydrolycopene => 3,4-Dehydrorhodopin. 1-Hydroxy-1,2-dihydrolycopene + Acceptor <=> 3,4-Dehydrorhodopin + Reduced acceptor (R07520, EC 1.3.99.27). Catalysed by 1-hydroxycarotenoid 3,4-desaturase: AEM42_07445.
3) 3,4-Dehydrorhodopin => Anhydrorhodovibrin. 3,4-Dehydrorhodopin + S-Adenosyl-L-methionine <=> Anhydrorhodovibrin + S-Adenosyl-L-homocysteine (R07521, EC 2.1.1.210). Catalysed by demethylspheroidene O-methyltransferase: AEM42_07465.
4) Anhydrorhodovibrin => Rhodovibrin. Anhydrorhodovibrin + H2O <=> Rhodovibrin (R07522, EC 4.2.1.131). Catalysed by carotenoid 1,2-hydratase: AEM42_07450.
5) Rhodovibrin <=> Hydroxyspirilloxanthin (R07523, EC 1.3.99.27). Catalysed by 1-hydroxycarotenoid 3,4-desaturase: AEM42_07445.
6) Hydroxyspirilloxanthin => Spirilloxanthin. Hydroxyspirilloxanthin + S-Adenosyl-L-methionine <=> Spirilloxanthin + S-Adenosyl-L-homocysteine (R07524, EC 2.1.1.210). Catalysed by demethylspheroidene O-methyltransferase: AEM42_07465.

Further reactions
* gamma-Carotene => 1'-Hydroxy-gamma-carotene. gamma-Carotene + H2O <=> 1'-Hydroxy-gamma-carotene (R07516, EC 4.2.1.131). Catalysed by carotenoid 1,2-hydratase: AEM42_07450.
* 1'-Hydroxy-1',2'-dihydro-beta,psi-caroten-4'-one => Thiothece-474. 1'-Hydroxy-1',2'-dihydro-beta,psi-caroten-4'-one + S-Adenosyl-L-methionine <=> Thiothece-474 + S-Adenosyl-L-homocysteine (R12753, EC 2.1.1.210). Catalysed by demethylspheroidene O-methyltransferase: AEM42_07465.
* Prephytoene diphosphate => 15-cis-Phytoene. Prephytoene diphosphate <=> all-trans-Phytoene + Diphosphate (R07270, EC 2.5.1.32). Catalysed by 15-cis-phytoene synthase: AEM42_08775, AEM42_10865.
* all-trans-Neurosporene => Chloroxanthin. all-trans-Neurosporene + H2O <=> Chloroxanthin (R07532, EC 4.2.1.131). Catalysed by carotenoid 1,2-hydratase: AEM42_07450.
* Chloroxanthin => 3,4-Dihydrospheroidene. Chloroxanthin + S-Adenosyl-L-methionine <=> 3,4-Dihydrospheroidene + S-Adenosyl-L-homocysteine (R07533, EC 2.1.1.210). Catalysed by demethylspheroidene O-methyltransferase: AEM42_07465.
* Chloroxanthin <=> Demethylspheroidene (R07534, EC 1.3.99.27). Catalysed by 1-hydroxycarotenoid 3,4-desaturase: AEM42_07445.
* Demethylspheroidene => Spheroidene. Demethylspheroidene + S-Adenosyl-L-methionine <=> Spheroidene + S-Adenosyl-L-homocysteine (R07535, EC 2.1.1.210). Catalysed by demethylspheroidene O-methyltransferase: AEM42_07465.
* Spheroidene => Hydroxyspheroidene. Spheroidene + H2O <=> Hydroxyspheroidene (R07536, EC 4.2.1.131). Catalysed by carotenoid 1,2-hydratase: AEM42_07450.
* Spheroidenone => Hydroxyspheroidenone. Spheroidenone + H2O <=> Hydroxyspheroidenone (R07539, EC 4.2.1.131). Catalysed by carotenoid 1,2-hydratase: AEM42_07450.
* 1-Hydroxy-1,2-dihydrolycopene => 3,4-Dihydroanhydrorhodovibrin. 1-Hydroxy-1,2-dihydrolycopene + S-Adenosyl-L-methionine <=> 3,4-Dihydroanhydrorhodovibrin + S-Adenosyl-L-homocysteine (R07527, EC 2.1.1.210). Catalysed by demethylspheroidene O-methyltransferase: AEM42_07465.
* 3,4-Dihydroanhydrorhodovibrin => 3',4'-Dihydrorhodovibrin. 3,4-Dihydroanhydrorhodovibrin + H2O <=> 3',4'-Dihydrorhodovibrin (R07528, EC 4.2.1.131). Catalysed by carotenoid 1,2-hydratase: AEM42_07450.
* 3',4'-Dihydrorhodovibrin => 3,4,3',4'-Tetrahydrospirilloxanthin. 3',4'-Dihydrorhodovibrin + S-Adenosyl-L-methionine <=> 3,4,3',4'-Tetrahydrospirilloxanthin + S-Adenosyl-L-homocysteine (R07529, EC 2.1.1.210). Catalysed by demethylspheroidene O-methyltransferase: AEM42_07465.
* Chlorobactene => Hydroxychlorobactene. Chlorobactene + H2O <=> Hydroxychlorobactene (R07543, EC 4.2.1.131). Catalysed by carotenoid 1,2-hydratase: AEM42_07450.
* 1'-Hydroxy-gamma-carotene <=> 1'-Hydroxytorulene (R07517, EC 1.14.99.-). Catalysed by 1-hydroxycarotenoid 3,4-desaturase: AEM42_07445.

This pathway is Carotenoid biosynthesis - Betaproteobacteria bacterium UKL13-2.
KEGG pathway beb00906
Class: Metabolism > Metabolism of terpenoids and polyketides

Modules complete in this genome
* Lycopene biosynthesis, geranylgeranyl-PP => lycopene (M00097)
* Spirilloxanthin biosynthesis, bacteria, lycopene => spirilloxanthin (M01039)
